Reactions with no subsystem in an organism or community that the file does not name (part 3 of 6)
Subsystem of model_updatedBiggDatabase (BioSystemsUM/bit-analysis), a genome-scale metabolic model of an organism or community that the file does not name. It holds 789 reactions and 507 genes.

reaction | equation | compartment | EC | gene rule | PMID
4ppan c+ctp c+cys L c→4ppcys c+cmp c+h c+ppi c | 4ppan c D-4'-Phosphopantothenate + ctp c CTP C9H12N3O14P3 + cys L c L-Cysteine -> h c H+ + cmp c CMP C9H12N3O8P + ppi c Diphosphate + 4ppcys c N-((R)-4-Phosphopantothenoyl)-L-cysteine | cytosol | 6.3.2.5 | NP_215907 | -
4ppcys c+h c→co2 c+pan4p c | h c H+ + 4ppcys c N-((R)-4-Phosphopantothenoyl)-L-cysteine -> pan4p c Pantetheine 4'-phosphate + co2 c CO2 CO2 | cytosol | 4.1.1.36 | NP_215907 | -
atp c+cmp c⇌adp c+cdp c | cmp c CMP C9H12N3O8P + atp c ATP C10H12N5O13P3 <-> adp c ADP C10H12N5O10P2 + cdp c CDP C9H12N3O11P2 | cytosol | 2.7.4.25, 2.7.4.14 | NP_216228 | -
atp c+cdp c⇌adp c+ctp c | cdp c CDP C9H12N3O11P2 + atp c ATP C10H12N5O13P3 <-> adp c ADP C10H12N5O10P2 + ctp c CTP C9H12N3O14P3 | cytosol | 2.7.4.6 | NP_216961 | -
4ppan c+ctp c+cys L c→4ppcys c+cdp c+h c+pi c | 4ppan c D-4'-Phosphopantothenate + ctp c CTP C9H12N3O14P3 + cys L c L-Cysteine -> pi c Phosphate + h c H+ + cdp c CDP C9H12N3O11P2 + 4ppcys c N-((R)-4-Phosphopantothenoyl)-L-cysteine | cytosol | 6.3.2.5 | NP_215907 | -
3sala c+2.0h c→ala L c+so2 c | 2 h c H+ + 3sala c 3-Sulfino-L-alanine -> ala L c L-Alanine + so2 c Sulfur dioxide | cytosol | 4.1.1.12, 4.4.1.1 | NP_215980 | -
ala L c+atp c+trnaala c→alatrna c+amp c+ppi c | trnaala c TRNA(Ala) + ala L c L-Alanine + atp c ATP C10H12N5O13P3 -> amp c AMP C10H12N5O7P + alatrna c L-Alanyl-tRNA(Ala) + ppi c Diphosphate | cytosol | 6.1.1.7 | NP_217071 | -
ala L c⇌ala D c | ala L c L-Alanine <-> ala D c D-Alanine | cytosol | 5.1.1.1 | NP_217940 | -
ala L c+atp c+uamr c→adp c+h c+pi c+uama c | uamr c UDP-N-acetylmuramate + ala L c L-Alanine + atp c ATP C10H12N5O13P3 -> pi c Phosphate + adp c ADP C10H12N5O10P2 + h c H+ + uama c UDP-N-acetylmuramoyl-L-alanine | cytosol | 6.3.2.8 | NP_216668 | -
dcyt c+h c+h2o c→duri c+nh4 c | h c H+ + dcyt c Deoxycytidine + h2o c H2O H2O -> duri c Deoxyuridine + nh4 c Ammonium | cytosol | 3.5.4.5 | NP_217832 | -
h2o c+suchms c⇌2obut c+h c+nh4 c+succ c | suchms c O-Succinyl-L-homoserine + h2o c H2O H2O <-> h c H+ + 2obut c 2-Oxobutanoate + succ c Succinate + nh4 c Ammonium | cytosol | 2.5.1.48, 4.2.99.9 | NP_214905 or NP_215595 or NP_217857 | -
2obut c+hethmpp c→2ahbut c+thmpp c | hethmpp_c_Hydroxy ethyl Thiamin diphosphate + 2obut c 2-Oxobutanoate -> thmpp c Thiamine diphosphate + 2ahbut c (S)-2-Aceto-2-hydroxybutanoate | cytosol | - | NP_214632 and NP_216336 and YP_177917 and NP_217987 and NP_217518 | -
2ahbut c+h c+nadph c⇌23dhmp c+nadp c | h c H+ + nadph c Nicotinamide adenine dinucleotide phosphate - reduced + 2ahbut c (S)-2-Aceto-2-hydroxybutanoate <-> 23dhmp c (R)-2,3-Dihydroxy-3-methylpentanoate + nadp c Nicotinamide adenine dinucleotide phosphate | cytosol | 1.1.1.86 | NP_217517 | -
23dhmp c→h2o c+2o3mpt c | 23dhmp c (R)-2,3-Dihydroxy-3-methylpentanoate -> h2o c H2O H2O + 2o3mpt c R 2 Oxo 3 methylpentanoate C6H9O3 | cytosol | - | NP_214703 | -
23dhmp c→3mop c+h2o c | 23dhmp c (R)-2,3-Dihydroxy-3-methylpentanoate -> 3mop c (S)-3-Methyl-2-oxopentanoate + h2o c H2O H2O | cytosol | 4.2.1.9 | NP_214703 | -
akg c+ile L c⇌3mop c+glu L c | akg c 2-Oxoglutarate + ile L c L-Isoleucine <-> glu L c L-Glutamate + 3mop c (S)-3-Methyl-2-oxopentanoate | cytosol | 2.6.1.42 | NP_216726 | -
atp c+glu L c+trnaglu c→amp c+glutrna c+ppi c | trnaglu c TRNA (Glu) + glu L c L-Glutamate + atp c ATP C10H12N5O13P3 -> amp c AMP C10H12N5O7P + ppi c Diphosphate + glutrna c L-Glutamyl-tRNA(Glu) | cytosol | 6.1.1.17, 6.1.1.24 | YP_177915 | -
glutrna c+h c+nadph c→glu1sa c+nadp c+trnaglu c | h c H+ + nadph c Nicotinamide adenine dinucleotide phosphate - reduced + glutrna c L-Glutamyl-tRNA(Glu) -> trnaglu c TRNA (Glu) + nadp c Nicotinamide adenine dinucleotide phosphate + glu1sa c L-Glutamate 1-semialdehyde | cytosol | 1.2.1.70 | NP_215023 | -
glu1sa c⇌5aop c | glu1sa c L-Glutamate 1-semialdehyde <-> 5aop c 5-Amino-4-oxopentanoate | cytosol | 5.4.3.8 | NP_215038 | -
2.05aop c→h c+2.0h2o c+ppbng c | 2 5aop c 5-Amino-4-oxopentanoate -> h c H+ + ppbng c Porphobilinogen + 2 h2o c H2O H2O | cytosol | 4.2.1.24 | NP_215026 | -
h c+nadph c+t3c5ddeceACP c→cddec5eACP c+nadp c | h c H+ + nadph c Nicotinamide adenine dinucleotide phosphate - reduced + t3c5ddeceACP c Trans-3-cis-5-dodecenoyl-[acyl-carrier protein] -> nadp c Nicotinamide adenine dinucleotide phosphate + cddec5eACP c Cis-dodec-5-enoyl-[acyl-carrier protein] (n-C12:1) | cytosol | 1.3.1.10 | NP_216000 | -
glyald c+h c+nadph c⇌glyc c+nadp c | h c H+ + nadph c Nicotinamide adenine dinucleotide phosphate - reduced + glyald c D-Glyceraldehyde <-> glyc c Glycerol + nadp c Nicotinamide adenine dinucleotide phosphate | cytosol | 1.1.1.72, 1.1.1.2, 1.1.1.21, 1.1.1.372 | NP_216814 or NP_217487 | -
atp c+glyc c→adp c+glyc3p c+h c | glyc c Glycerol + atp c ATP C10H12N5O13P3 -> adp c ADP C10H12N5O10P2 + h c H+ + glyc3p c Glycerol 3-phosphate | cytosol | 2.7.1.30 | NP_218213 | -
glyc3p c+0.01cdpdag BS c→cmp c+h c+0.01pglyp BS c | glyc3p c Glycerol 3-phosphate + 0.01 cdpdag BS c CDPdiacylglycerol B subtilis C4336H7772N300O1500P200 -> h c H+ + cmp c CMP C9H12N3O8P + 0.01 pglyp BS c Phosphatidylglycerophosphate B subtilis C3736H7172O1300P200 | cytosol | - | NP_217262 | -
dctp c+h c+h2o c→dutp c+nh4 c | h c H+ + dctp c DCTP C9H12N3O13P3 + h2o c H2O H2O -> dutp c DUTP C9H11N2O14P3 + nh4 c Ammonium | cytosol | 3.5.4.13 | NP_214835 | -
atp c+dudp c⇌adp c+dutp c | dudp c DUDP C9H11N2O11P2 + atp c ATP C10H12N5O13P3 <-> adp c ADP C10H12N5O10P2 + dutp c DUTP C9H11N2O14P3 | cytosol | 2.7.4.6 | NP_216961 | -
nad c+dccoa c⇌dc2coa c+h c+nadh c | dccoa c Decanoyl CoA C31H50N7O17P3S + nad c Nicotinamide adenine dinucleotide <-> h c H+ + nadh c Nicotinamide adenine dinucleotide - reduced + dc2coa c Trans-Dec-2-enoyl-CoA | cytosol | 1.3.99.3 | NP_215266 or NP_217655 or NP_215487 or NP_218021 or NP_218022 or NP_216449 or NP_214914 or NP_215490 or NP_216195 or NP_217240 or NP_218060 or NP_217305 or NP_217016 or NP_216450 or NP_218077 or NP_217791 or NP_218079 | -
3hdcoa c⇌dc2coa c+h2o c | 3hdcoa c (S)-3-Hydroxydecanoyl-CoA <-> dc2coa c Trans-Dec-2-enoyl-CoA + h2o c H2O H2O | cytosol | 4.2.1.17, 4.2.1.74 | NP_215420 or NP_215586 or NP_215658 or NP_215486 or NP_215657 or NP_215375 or NP_218033 or NP_217347 or NP_214736 or NP_218291 or NP_217555 or NP_217195 | -
asp L c+h c→ala B c+co2 c | h c H+ + asp L c L-Aspartate -> ala B c Beta-Alanine + co2 c CO2 CO2 | cytosol | 4.1.1.15, 4.1.1.11 | NP_218118 | -
ala B c+atp c+pant R c→amp c+h c+pnto R c+ppi c | ala B c Beta-Alanine + pant R c (R)-Pantoate + atp c ATP C10H12N5O13P3 -> amp c AMP C10H12N5O7P + h c H+ + pnto R c (R)-Pantothenate + ppi c Diphosphate | cytosol | 6.3.2.1 | NP_218119 | -
2dmmq8 c+h c+nadh c→2dmmql8 c+nad c | h c H+ + nadh c Nicotinamide adenine dinucleotide - reduced + 2dmmq8 c 2-Demethylmenaquinone 8 -> 2dmmql8 c 2-Demethylmenaquinol 8 + nad c Nicotinamide adenine dinucleotide | cytosol | - | NP_214906 or NP_216370 | -
2dmmql8 c+amet c→ahcys c+h c+mql8 c | 2dmmql8 c 2-Demethylmenaquinol 8 + amet c S-Adenosyl-L-methionine -> ahcys c S-Adenosyl-L-homocysteine + mql8 c Menaquinol 8 + h c H+ | cytosol | 2.1.1.163 | YP_177738 | -
ahcys c+h2o c⇌adn c+hcys L c | ahcys c S-Adenosyl-L-homocysteine + h2o c H2O H2O <-> hcys L c L-Homocysteine + adn c Adenosine | cytosol | 3.3.1.1 | NP_217765 | -
adn c+h2o c→ade c+rib D c | adn c Adenosine + h2o c H2O H2O -> ade c Adenine + rib D c D-Ribose | cytosol | 3.2.2.1, 3.2.2.7, 3.2.2.8 | NP_217910 | -
hcys L c+mmet c→h c+2.0met L c | mmet c S-Methyl-L-methionine + hcys L c L-Homocysteine -> h c H+ + 2 met L c L-Methionine | cytosol | 2.1.1.10 | NP_216974 | -
h c+nadph c+thex2eACP c→hexACP c+nadp c | h c H+ + nadph c Nicotinamide adenine dinucleotide phosphate - reduced + thex2eACP c Trans-Hex-2-enoyl-[acyl-carrier protein] -> nadp c Nicotinamide adenine dinucleotide phosphate + hexACP c Hexanoyl-ACP (n-C6:0ACP) | cytosol | 2.3.1.86 | NP_216000 | -
h c+hexACP c+malACP c→3ooctACP c+ACP c+co2 c | h c H+ + malACP c Malonyl-[acyl-carrier protein] + hexACP c Hexanoyl-ACP (n-C6:0ACP) -> co2 c CO2 CO2 + ACP c Acyl carrier protein + 3ooctACP c 3-Oxooctanoyl-[acyl-carrier protein] | cytosol | 2.3.1.86 | NP_216761 or NP_216762 or NP_215696 | -
h c+nadph c+Lglyald c⇌glyc c+nadp c | h c H+ + nadph c Nicotinamide adenine dinucleotide phosphate - reduced + Lglyald c L Glyceraldehyde C3H6O3 <-> glyc c Glycerol + nadp c Nicotinamide adenine dinucleotide phosphate | cytosol | 1.1.1.372 | NP_216814 | -
glyald c+h c+nadh c⇌glyc c+nad c | h c H+ + nadh c Nicotinamide adenine dinucleotide - reduced + glyald c D-Glyceraldehyde <-> glyc c Glycerol + nad c Nicotinamide adenine dinucleotide | cytosol | 1.1.1.72, 1.1.1.21 | YP_177754 or NP_216775 or YP_177699 or NP_217602 | -
3c2hmp c+nad c→3c4mop c+h c+nadh c | 3c2hmp c 3-Carboxy-2-hydroxy-4-methylpentanoate + nad c Nicotinamide adenine dinucleotide -> h c H+ + nadh c Nicotinamide adenine dinucleotide - reduced + 3c4mop c 3-Carboxy-4-methyl-2-oxopentanoate | cytosol | 1.1.1.85 | NP_217511 | -
3c4mop c+h c→4mop c+co2 c | h c H+ + 3c4mop c 3-Carboxy-4-methyl-2-oxopentanoate -> co2 c CO2 CO2 + 4mop c 4-Methyl-2-oxopentanoate | cytosol | 1.1.1.85 | NP_217511 or NP_216726 | -
4mop c+coa c+nad c→co2 c+nadh c+ivcoa c | nad c Nicotinamide adenine dinucleotide + 4mop c 4-Methyl-2-oxopentanoate + coa c Coenzyme A -> nadh c Nicotinamide adenine dinucleotide - reduced + co2 c CO2 CO2 + ivcoa c Isovaleryl-CoA | cytosol | 1.2.1.25 | NP_217012 and NP_217011 and NP_217013 and NP_217229 and NP_217820 and YP_177756 and YP_177910 and NP_214976 | -
nad c+rbt c⇌h c+nadh c+rbl D c | nad c Nicotinamide adenine dinucleotide + rbt c Ribitol <-> h c H+ + nadh c Nicotinamide adenine dinucleotide - reduced + rbl D c D-Ribulose | cytosol | 1.1.1.56 | NP_215866 or NP_217373 or NP_218076 or NP_214998 or NP_216518 | -
3ocddec5eACP c+h c+nadph c→3hcddec5eACP c+nadp c | h c H+ + nadph c Nicotinamide adenine dinucleotide phosphate - reduced + 3ocddec5eACP c 3-oxo-cis-dodec-5-enoyl-[acyl-carrier protein] -> nadp c Nicotinamide adenine dinucleotide phosphate + 3hcddec5eACP c (R)-3-hydroxy-cis-dodec-5-enoyl-[acyl-carrier protein] | cytosol | 1.1.1.100 | NP_215279 or NP_217373 or NP_215999 or NP_215442 or NP_218047 or NP_215201 or YP_177905 or NP_215283 or NP_217573 or NP_215660 or NP_214998 or NP_215866 or NP_215366 or NP_216457 or NP_216444 or NP_218065 or NP_218076 or NP_218066 or NP_214662 or NP_217266 or NP_216518 | -
etoh c+nadp c⇌acald c+h c+nadph c | etoh c Ethanol + nadp c Nicotinamide adenine dinucleotide phosphate <-> acald c Acetaldehyde + h c H+ + nadph c Nicotinamide adenine dinucleotide phosphate - reduced | cytosol | 1.1.1.71, 1.1.1.1, 1.1.1.2, 1.1.1.21, 1.1.1.184 | NP_216411 or YP_177754 or NP_217561 or NP_216378 or NP_217602 | -
etoh c+nad c⇌acald c+h c+nadh c | etoh c Ethanol + nad c Nicotinamide adenine dinucleotide <-> acald c Acetaldehyde + h c H+ + nadh c Nicotinamide adenine dinucleotide - reduced | cytosol | 1.1.1.71, 1.1.1.1 | YP_177754 or NP_216775 or YP_177699 or NP_217561 or NP_216378 or NP_217602 | -
acald c+coa c+nad c⇌accoa c+h c+nadh c | acald c Acetaldehyde + nad c Nicotinamide adenine dinucleotide + coa c Coenzyme A <-> accoa c Acetyl-CoA + h c H+ + nadh c Nicotinamide adenine dinucleotide - reduced | cytosol | 1.2.1.10 | NP_218052 | -
accoa c+occoa c⇌3odcoa c+coa c | accoa c Acetyl-CoA + occoa c Octanoyl-CoA (n-C8:0CoA) <-> 3odcoa c 3-Oxodecanoyl-CoA + coa c Coenzyme A | cytosol | 2.3.1.9, 2.3.1.16 | NP_218073 or NP_218063 or NP_215374 or NP_215839 or NP_214757 or NP_215590 | -
3odcoa c+coa c→accoa c+occoa c | 3odcoa c 3-Oxodecanoyl-CoA + coa c Coenzyme A -> accoa c Acetyl-CoA + occoa c Octanoyl-CoA (n-C8:0CoA) | cytosol | - | NP_218073 or NP_218063 or NP_215374 or NP_215839 or NP_214757 or NP_215590 | -
3mob c+accoa c+h2o c→3c3hmp c+coa c+h c | accoa c Acetyl-CoA + 3mob c 3-Methyl-2-oxobutanoate + h2o c H2O H2O -> 3c3hmp c 3-Carboxy-3-hydroxy-4-methylpentanoate + h c H+ + coa c Coenzyme A | cytosol | 2.3.3.13 | NP_218227 | -
2ippm c+h2o c⇌3c3hmp c | 2ippm c 2-Isopropylmaleate + h2o c H2O H2O <-> 3c3hmp c 3-Carboxy-3-hydroxy-4-methylpentanoate | cytosol | 4.2.1.33 | NP_217504 and NP_217503 | -
coa c+oxadpcoa c→accoa c+succoa c | oxadpcoa c 3-Oxoadipyl-CoA + coa c Coenzyme A -> accoa c Acetyl-CoA + succoa c Succinyl-CoA | cytosol | 2.3.1.16, 2.3.1.174 | NP_218073 or NP_218063 or NP_215374 or NP_215839 or NP_214757 or NP_215590 | -
accoa c+hxcoa c⇌3oocoa c+coa c | accoa c Acetyl-CoA + hxcoa c Hexanoyl-CoA (n-C6:0CoA) <-> 3oocoa c 3-Oxooctanoyl-CoA + coa c Coenzyme A | cytosol | 2.3.1.9 | NP_218073 or NP_218063 or NP_215374 or NP_215839 or NP_214757 or NP_215590 | -
3oocoa c+coa c→accoa c+hxcoa c | 3oocoa c 3-Oxooctanoyl-CoA + coa c Coenzyme A -> accoa c Acetyl-CoA + hxcoa c Hexanoyl-CoA (n-C6:0CoA) | cytosol | - | NP_218073 or NP_218063 or NP_215374 or NP_215839 or NP_214757 or NP_215590 | -
accoa c+ddcoa c⇌3otdcoa c+coa c | accoa c Acetyl-CoA + ddcoa c Dodecanoyl CoA n C120CoA C33H54N7O17P3S <-> 3otdcoa c 3-Oxotetradecanoyl-CoA + coa c Coenzyme A | cytosol | - | NP_218073 or NP_218063 or NP_215374 or NP_215839 or NP_214757 or NP_215590 | -
coa c+msa c+nad c→accoa c+co2 c+nadh c | nad c Nicotinamide adenine dinucleotide + msa c Malonate semialdehyde + coa c Coenzyme A -> accoa c Acetyl-CoA + nadh c Nicotinamide adenine dinucleotide - reduced + co2 c CO2 CO2 | cytosol | 1.2.1.27, 1.2.1.18 | NP_215267 or YP_177953 or NP_214972 or NP_214737 or NP_215282 or NP_214748 or NP_216247 or NP_217374 | -
accoa c+h c+malACP c→actACP c+co2 c+coa c | accoa c Acetyl-CoA + h c H+ + malACP c Malonyl-[acyl-carrier protein] -> actACP c Acetoacetyl-ACP + co2 c CO2 CO2 + coa c Coenzyme A | cytosol | 2.3.1.180 | NP_215047 | -
coa c+nad c+ppal c→h c+nadh c+ppcoa c | nad c Nicotinamide adenine dinucleotide + ppal c Propanal + coa c Coenzyme A -> h c H+ + nadh c Nicotinamide adenine dinucleotide - reduced + ppcoa c Propanoyl-CoA | cytosol | 1.2.1.87 | NP_215267 or YP_177953 or NP_214972 or NP_214737 or NP_215282 or NP_214748 or NP_216247 or NP_217374 | -
h c+nadh c+tpalm2eACP c→nad c+palmACP c | h c H+ + nadh c Nicotinamide adenine dinucleotide - reduced + tpalm2eACP c Trans-Hexadec-2-enoyl-[acyl-carrier protein] -> nad c Nicotinamide adenine dinucleotide + palmACP c Palmitoyl-ACP (n-C16:0ACP) | cytosol | 1.3.1.9 | NP_216000 | -
fald c+h2o c+nad c→for c+2.0h c+nadh c | fald c Formaldehyde + nad c Nicotinamide adenine dinucleotide + h2o c H2O H2O -> for c Formate + 2 h c H+ + nadh c Nicotinamide adenine dinucleotide - reduced | cytosol | 1.2.1.46 | NP_215267 or YP_177953 or NP_214972 or NP_215703 or NP_214737 or NP_215282 or NP_214748 or NP_214661 or NP_216247 or NP_217374 | -
for c+nad c→co2 c+nadh c | for c Formate + nad c Nicotinamide adenine dinucleotide -> nadh c Nicotinamide adenine dinucleotide - reduced + co2 c CO2 CO2 | cytosol | 1.2.1.2 | NP_217667 and NP_217415 | -
b2coa c+h c+nadh c⇌btcoa c+nad c | h c H+ + nadh c Nicotinamide adenine dinucleotide - reduced + b2coa c Crotonoyl-CoA <-> nad c Nicotinamide adenine dinucleotide + btcoa c Butanoyl-CoA | cytosol | 1.3.1.9, 1.3.1.44, 1.3.99.2 | NP_215266 or NP_217655 or NP_214645 or NP_214668 or NP_215487 or NP_218021 or NP_218022 or NP_215862 or NP_216449 or NP_214914 or NP_215490 or NP_216195 or NP_217240 or NP_218060 or NP_217305 or NP_217016 or NP_216450 or NP_218077 or NP_217791 or NP_218079 | -
h2o c+nad c+hpal c→2.0h c+nadh c+hpa c | hpal c Heptanal C7H14O + nad c Nicotinamide adenine dinucleotide + h2o c H2O H2O -> 2 h c H+ + nadh c Nicotinamide adenine dinucleotide - reduced + hpa c Heptanoate C7H13O2 | cytosol | - | NP_215267 or YP_177953 or NP_214972 or NP_215703 or NP_214737 or NP_215282 or NP_214748 or NP_214661 or NP_216247 or NP_217374 | -
h c+mthgxl c+nadph c→acetol c+nadp c | mthgxl c Methylglyoxal + h c H+ + nadph c Nicotinamide adenine dinucleotide phosphate - reduced -> nadp c Nicotinamide adenine dinucleotide phosphate + acetol c Acetol cytosol | cytosol | - | NP_216814 or NP_217487 | -
nadp c+actn R c→h c+nadph c+diact c | actn R c R Acetoin C4H8O2 + nadp c Nicotinamide adenine dinucleotide phosphate -> diact_c_Diacetyl C4H6O2 + h c H+ + nadph c Nicotinamide adenine dinucleotide phosphate - reduced | cytosol | - | NP_217373 or NP_215999 or NP_215442 or NP_218047 or NP_215201 or YP_177905 or NP_215283 or NP_215866 or NP_216457 or NP_216444 or NP_218065 or NP_218076 or NP_215761 or NP_217266 or NP_216518 | -
ala L c+h c+pmcoa c⇌8aonn c+co2 c+coa c | pmcoa c Pimeloyl-CoA + h c H+ + ala L c L-Alanine <-> 8aonn c 8-Amino-7-oxononanoate + co2 c CO2 CO2 + coa c Coenzyme A | cytosol | 2.3.1.47 | YP_177822 | -
atp c+coa c+ttdcea c→amp c+ppi c+tdecoa c | ttdcea c Tetradecenoate (n-C14:1) + atp c ATP C10H12N5O13P3 + coa c Coenzyme A -> amp c AMP C10H12N5O7P + tdecoa c Tetradecenoyl-CoA (n-C14:1CoA) + ppi c Diphosphate | cytosol | 6.2.1.3 | NP_216703 | -
h2o c+tdecoa c→coa c+h c+ttdcea c | tdecoa c Tetradecenoyl-CoA (n-C14:1CoA) + h2o c H2O H2O -> h c H+ + ttdcea c Tetradecenoate (n-C14:1) + coa c Coenzyme A | cytosol | - | NP_216134 or NP_217121 | -
3ohdcoa c+coa c→accoa c+tdcoa c | 3ohdcoa c 3-Oxohexadecanoyl-CoA + coa c Coenzyme A -> accoa c Acetyl-CoA + tdcoa c Tetradecanoyl-CoA (n-C14:0CoA) | cytosol | - | NP_218073 or NP_218063 or NP_215374 or NP_215839 or NP_214757 or NP_215590 | -
accoa c+tdcoa c⇌3ohdcoa c+coa c | accoa c Acetyl-CoA + tdcoa c Tetradecanoyl-CoA (n-C14:0CoA) <-> 3ohdcoa c 3-Oxohexadecanoyl-CoA + coa c Coenzyme A | cytosol | 2.3.1.9, 2.3.1.155, 2.3.1.16 | NP_218073 or NP_218063 or NP_215374 or NP_215839 or NP_214757 or NP_215590 | -
atp c+coa c+hdcea c→amp c+hdcoa c+ppi c | hdcea c Hexadecenoate (n-C16:1) + atp c ATP C10H12N5O13P3 + coa c Coenzyme A -> amp c AMP C10H12N5O7P + ppi c Diphosphate + hdcoa c Hexadecenoyl-CoA (n-C16:1CoA) | cytosol | - | NP_214728 or NP_218023 or NP_216266 or NP_216900 or NP_218343 or NP_215574 or NP_218078 or NP_214613 or NP_217446 or NP_217466 or NP_217021 or NP_214633 or NP_215722 or NP_215701 or YP_177983 or NP_214784 or NP_216045 or NP_216703 or NP_216441 or NP_215065 or NP_214680 or NP_218184 or NP_215943 or NP_217457 or NP_217605 | -
hdcoa c→hdd2coa c | hdcoa c Hexadecenoyl-CoA (n-C16:1CoA) -> hdd2coa c Trans-Hexadec-2-enoyl-CoA | cytosol | 5.3.3.8 | NP_215375 | -
3hhdcoa c⇌h2o c+hdd2coa c | 3hhdcoa c (S)-3-Hydroxyhexadecanoyl-CoA <-> h2o c H2O H2O + hdd2coa c Trans-Hexadec-2-enoyl-CoA | cytosol | 4.2.1.17, 4.2.1.74 | NP_215420 or NP_215586 or NP_215658 or NP_215486 or NP_215657 or NP_215375 or NP_218033 or NP_217347 or NP_214736 or NP_218291 or NP_217555 or NP_217195 | -
h2o c+hdcoa c→coa c+h c+hdcea c | h2o c H2O H2O + hdcoa c Hexadecenoyl-CoA (n-C16:1CoA) -> h c H+ + hdcea c Hexadecenoate (n-C16:1) + coa c Coenzyme A | cytosol | - | NP_216134 or NP_217121 | -
atp c+coa c+ocdca c→amp c+ppi c+stcoa c | ocdca c Octadecanoate (n-C18:0) + atp c ATP C10H12N5O13P3 + coa c Coenzyme A -> amp c AMP C10H12N5O7P + ppi c Diphosphate + stcoa c Stearoyl-CoA (n-C18:0CoA) | cytosol | 6.2.1.3 | NP_216703 | -
h2o c+stcoa c→coa c+h c+ocdca c | stcoa c Stearoyl-CoA (n-C18:0CoA) + h2o c H2O H2O -> h c H+ + ocdca c Octadecanoate (n-C18:0) + coa c Coenzyme A | cytosol | 3.1.2.2 | NP_216134 or NP_217121 | -
atp c+coa c+sucbz c→amp c+ppi c+sbzcoa c | sucbz c O-Succinylbenzoate + atp c ATP C10H12N5O13P3 + coa c Coenzyme A -> amp c AMP C10H12N5O7P + sbzcoa c O-Succinylbenzoyl-CoA + ppi c Diphosphate | cytosol | 6.2.1.26 | NP_214633 or NP_214728 or NP_218023 or NP_215709 or YP_177983 or NP_214784 or NP_216900 or NP_215574 or NP_218078 or NP_214680 or NP_214613 or NP_215943 or NP_217021 or NP_217605 | -
sbzcoa c→coa c+dhna c | sbzcoa c O-Succinylbenzoyl-CoA -> dhna c 1,4-Dihydroxy-2-naphthoate + coa c Coenzyme A | cytosol | 4.1.3.36 | NP_215988 or NP_215586 or NP_215420 or NP_215658 or NP_215062 or NP_215657 or NP_218033 | -
atp c+coa c+succ c⇌adp c+pi c+succoa c | succ c Succinate + atp c ATP C10H12N5O13P3 + coa c Coenzyme A <-> pi c Phosphate + adp c ADP C10H12N5O10P2 + succoa c Succinyl-CoA | cytosol | 6.2.1.5 | NP_215466 and NP_215467 | -
pi c+ppcoa c→coa c+ppap c | pi c Phosphate + ppcoa c Propanoyl-CoA -> ppap c Propanoyl phosphate + coa c Coenzyme A | cytosol | 2.3.1.8, 2.3.1.222 | NP_214922 | -
coa c+nad c+actn R c→acald c+accoa c+h c+nadh c | actn R c R Acetoin C4H8O2 + nad c Nicotinamide adenine dinucleotide + coa c Coenzyme A -> accoa c Acetyl-CoA + acald c Acetaldehyde + h c H+ + nadh c Nicotinamide adenine dinucleotide - reduced | cytosol | - | NP_217012 and NP_217011 and NP_217013 and NP_217229 and NP_217820 and YP_177756 and NP_215358 and YP_177910 and NP_214976 | -
acald c+h2o c+nadp c→ac c+2.0h c+nadph c | acald c Acetaldehyde + nadp c Nicotinamide adenine dinucleotide phosphate + h2o c H2O H2O -> ac c Acetate + 2 h c H+ + nadph c Nicotinamide adenine dinucleotide phosphate - reduced | cytosol | 1.2.1.5, 1.2.1.4 | NP_215267 or YP_177953 or NP_214972 or NP_214737 or NP_215282 or NP_214748 or NP_214661 or NP_216247 or NP_217374 | -
h c+hpyr c+nadph c→glyc R c+nadp c | h c H+ + nadph c Nicotinamide adenine dinucleotide phosphate - reduced + hpyr c Hydroxypyruvate -> glyc R c (R)-Glycerate + nadp c Nicotinamide adenine dinucleotide phosphate | cytosol | 1.1.1.79, 1.1.1.81 | NP_215242 | -
2h3oppan c+h c+nadh c⇌glyc R c+nad c | h c H+ + nadh c Nicotinamide adenine dinucleotide - reduced + 2h3oppan c 2-Hydroxy-3-oxopropanoate <-> glyc R c (R)-Glycerate + nad c Nicotinamide adenine dinucleotide | cytosol | 1.1.1.60 | NP_215265 or NP_215284 | -
atp c+glyc R c→2pg c+adp c+h c | glyc R c (R)-Glycerate + atp c ATP C10H12N5O13P3 -> adp c ADP C10H12N5O10P2 + h c H+ + 2pg c D-Glycerate 2-phosphate | cytosol | 2.7.1.165, 2.7.1.31 | NP_216721 | -
2pg c⇌h2o c+pep c | 2pg c D-Glycerate 2-phosphate <-> pep c Phosphoenolpyruvate + h2o c H2O H2O | cytosol | 4.2.1.11 | NP_215539 | -
pep c+uacgam c→pi c+uaccg c | uacgam c UDP-N-acetyl-D-glucosamine + pep c Phosphoenolpyruvate -> pi c Phosphate + uaccg c UDP-N-acetyl-3-O-(1-carboxyvinyl)-D-glucosamine | cytosol | 2.5.1.7 | NP_215831 | -
cbp c+orn c⇌citr L c+h c+pi c | orn c Ornithine + cbp c Carbamoyl phosphate <-> pi c Phosphate + h c H+ + citr L c L-Citrulline | cytosol | 2.1.3.3 | NP_216172 | -
h c+tartr L c→co2 c+glyc R c | h c H+ + tartr L c L-tartrate -> glyc R c (R)-Glycerate + co2 c CO2 CO2 | cytosol | 4.1.1.73 | NP_217511 | -
glyc R c+nad c⇌h c+nadh c+2h3opp c | glyc R c (R)-Glycerate + nad c Nicotinamide adenine dinucleotide <-> h c H+ + nadh c Nicotinamide adenine dinucleotide - reduced + 2h3opp c 2 Hydroxy 3 oxopropanoate C3H3O4 | cytosol | 1.1.1.60 | NP_215265 | -
h c+h2o c+2mp2coa c⇌hibcoa c | h c H+ + 2mp2coa c 2-Methylprop-2-enoyl-CoA + h2o c H2O H2O <-> hibcoa c S 3 Hydroxyisobutyryl CoA C25H38N7O18P3S | cytosol | 4.2.1.17 | NP_215420 or NP_215586 or NP_215658 or NP_215486 or NP_215657 or NP_218033 or NP_217347 or NP_214736 or NP_218291 or NP_217555 or NP_217195 | -
25drapp c+h c+h2o c→5apru c+nh4 c | h c H+ + 25drapp c 2,5-Diamino-6-(ribosylamino)-4-(3H)-pyrimidinone 5'-phosphate + h2o c H2O H2O -> 5apru c 5-Amino-6-(5'-phosphoribosylamino)uracil + nh4 c Ammonium | cytosol | 3.5.4.26 | NP_215925 | -
5apru c+h c+nadph c→5aprbu c+nadp c | h c H+ + nadph c Nicotinamide adenine dinucleotide phosphate - reduced + 5apru c 5-Amino-6-(5'-phosphoribosylamino)uracil -> nadp c Nicotinamide adenine dinucleotide phosphate + 5aprbu c 5-Amino-6-(5'-phosphoribitylamino)uracil | cytosol | 1.1.1.193 | NP_215925 | -
26dap M c+h c→co2 c+lys L c | h c H+ + 26dap M c Meso-2,6-Diaminoheptanedioate -> co2 c CO2 CO2 + lys L c L-Lysine | cytosol | 4.1.1.20 | NP_215809 | -
atp c+lys L c+trnalys c→amp c+lystrna c+ppi c | trnalys c TRNA(Lys) + lys L c L-Lysine + atp c ATP C10H12N5O13P3 -> amp c AMP C10H12N5O7P + ppi c Diphosphate + lystrna c L-Lysine-tRNA (Lys) | cytosol | 6.1.1.6 | NP_218115 | -
akg c+gln L c+h c+nadph c→2.0glu L c+nadp c | akg c 2-Oxoglutarate + h c H+ + nadph c Nicotinamide adenine dinucleotide phosphate - reduced + gln L c L-Glutamine -> 2 glu L c L-Glutamate + nadp c Nicotinamide adenine dinucleotide phosphate | cytosol | 1.4.1.13 | NP_218375 and NP_218376 | -
akg c+tyr L c⇌34hpp c+glu L c | akg c 2-Oxoglutarate + tyr L c L-Tyrosine <-> glu L c L-Glutamate + 34hpp c 3-(4-Hydroxyphenyl)pyruvate | cytosol | 2.6.1.57, 2.6.1.5, 2.6.1.1, 2.6.1.9 | NP_218082 or YP_177823 or NP_216118 or NP_215373 or NP_218289 | -
akg c+5aptn c⇌glu L c+oxptn c | akg c 2-Oxoglutarate + 5aptn c 5-Aminopentanoate <-> glu L c L-Glutamate + oxptn c 5-Oxopentanoate | cytosol | 2.6.1.48 | NP_216171 or NP_216084 or NP_217105 or NP_217807 or NP_217846 | -
akg c+val L c⇌3mob c+glu L c | akg c 2-Oxoglutarate + val L c L-Valine <-> 3mob c 3-Methyl-2-oxobutanoate + glu L c L-Glutamate | cytosol | 2.6.1.6, 2.6.1.42 | NP_216726 | -
3mob c+coa c+nad c→co2 c+nadh c+ibcoa c | 3mob c 3-Methyl-2-oxobutanoate + nad c Nicotinamide adenine dinucleotide + coa c Coenzyme A -> nadh c Nicotinamide adenine dinucleotide - reduced + ibcoa c Isobutyryl-CoA + co2 c CO2 CO2 | cytosol | 1.2.1.25 | NP_217012 and NP_217011 and NP_217013 and NP_217229 and NP_217820 and YP_177756 and YP_177910 and NP_214976 | -
o2 c+2.0ibcoa c→2.0h2o c+2.02mp2coa c | 2 ibcoa c Isobutyryl-CoA + o2 c O2 O2 -> 2 2mp2coa c 2-Methylprop-2-enoyl-CoA + 2 h2o c H2O H2O | cytosol | 1.3.99.2 | NP_215266 or NP_217655 or NP_214645 or NP_214668 or NP_215487 or NP_218021 or NP_215862 or NP_216449 or NP_214914 or NP_215490 or NP_216195 or NP_217240 or NP_218060 or NP_217305 or NP_217016 or NP_216450 or NP_217791 | -
nad c+xylt c⇌h c+nadh c+xylu D c | nad c Nicotinamide adenine dinucleotide + xylt c Xylitol C5H12O5 <-> xylu D c D-Xylulose + h c H+ + nadh c Nicotinamide adenine dinucleotide - reduced | cytosol | 1.1.1.14, 1.1.1.9 | NP_216411 | -
btnso c+h c+nadph c→btn c+h2o c+nadp c | h c H+ + nadph c Nicotinamide adenine dinucleotide phosphate - reduced + btnso c D-biotin d-sulfoxide -> btn c Biotin + nadp c Nicotinamide adenine dinucleotide phosphate + h2o c H2O H2O | cytosol | - | NP_215958 | -
2.0h c+3.0nadph c+3.0o2 c+lanost c→for c+4.0h2o c+3.0nadp c+44mctr c | lanost_c_Lanosterol C30H50O + 2 h c H+ + 3 nadph c Nicotinamide adenine dinucleotide phosphate - reduced + 3 o2 c O2 O2 -> for c Formate + 3 nadp c Nicotinamide adenine dinucleotide phosphate + 44mctr_c_4 4 dimethylcholesta 8 14 24 trienol C29H46O + 4 h2o c H2O H2O | cytosol | - | NP_215278 | -
atp c+for c+gar c→adp c+fgam c+h c+pi c | for c Formate + gar c N1-(5-Phospho-D-ribosyl)glycinamide + atp c ATP C10H12N5O13P3 -> pi c Phosphate + adp c ADP C10H12N5O10P2 + h c H+ + fgam c N2-Formyl-N1-(5-phospho-D-ribosyl)glycinamide | cytosol | - | NP_217793 or NP_214903 | -
h2o c+pencil c⇌h c+pencilca c | pencil c Penicillin C9H11N2O4S + h2o c H2O H2O <-> h c H+ + pencilca c Penicilloic acid C9H12N2O5S | cytosol | 3.5.2.6 | NP_216584 | -
nad c+tartr M c⇌h c+nadh c+oxglyc c | tartr__M_c_Meso Tartaric acid C4H4O6 + nad c Nicotinamide adenine dinucleotide <-> h c H+ + nadh c Nicotinamide adenine dinucleotide - reduced + oxglyc_c_Oxaloglycolate C4H2O6 | cytosol | 1.1.1.93 | NP_217511 | -
h c+hpyr c+nadh c→glyc R c+nad c | h c H+ + nadh c Nicotinamide adenine dinucleotide - reduced + hpyr c Hydroxypyruvate -> glyc R c (R)-Glycerate + nad c Nicotinamide adenine dinucleotide | cytosol | 1.1.1.81, 1.1.1.29, 1.1.1.26 | NP_215242 | -
h2o c+nad c+xan c→h c+nadh c+urate c | nad c Nicotinamide adenine dinucleotide + h2o c H2O H2O + xan c Xanthine -> h c H+ + nadh c Nicotinamide adenine dinucleotide - reduced + urate c Urate C5H4N4O3 | cytosol | 1.17.1.4 | NP_214890 or NP_217292 or NP_214887 or NP_214888 | -
h c+nadph c+toctd2eACP c→nadp c+ocdcaACP c | h c H+ + nadph c Nicotinamide adenine dinucleotide phosphate - reduced + toctd2eACP c Trans-octadec-2-enoyl-[acyl-carrier protein] -> nadp c Nicotinamide adenine dinucleotide phosphate + ocdcaACP c Octadecanoyl-ACP (n-C18:0ACP) | cytosol | 1.3.1.10 | NP_216000 | -
h c+nadh c+mqn7 c⇌nad c+mql7 c | h c H+ + nadh c Nicotinamide adenine dinucleotide - reduced + mqn7_c_Menaquinone 7 C46H64O2 -> nad c Nicotinamide adenine dinucleotide + mql7_c_Menaquinol 7 C46H66O2 | cytosol | - | NP_216370 | - Closed in the default model.
nad c+thr L c→2aobut c+h c+nadh c | thr L c L-Threonine + nad c Nicotinamide adenine dinucleotide -> h c H+ + nadh c Nicotinamide adenine dinucleotide - reduced + 2aobut c L-2-Amino-3-oxobutanoate | cytosol | 1.1.1.103 | NP_216411 or NP_216775 | -
2.0h c+prpp c+quln c→co2 c+nicrnt c+ppi c | 2 h c H+ + prpp c 5-Phospho-alpha-D-ribose 1-diphosphate + quln c Quinolinate -> nicrnt c Nicotinate D-ribonucleotide + co2 c CO2 CO2 + ppi c Diphosphate | cytosol | 2.4.2.19 | NP_216112 | -
dmbzid c+nicrnt c→5prdmbz c+h c+nac c | nicrnt c Nicotinate D-ribonucleotide + dmbzid c 5,6-Dimethylbenzimidazole -> h c H+ + nac c Nicotinate + 5prdmbz c N1-(5-Phospho-alpha-D-ribosyl)-5,6-dimethylbenzimidazole | cytosol | 2.4.2.21 | NP_216723 | -
25dkglcn c+h c+nadh c→5dglcn c+nad c | 25dkglcn c 2,5-diketo-D-gluconate + h c H+ + nadh c Nicotinamide adenine dinucleotide - reduced -> 5dglcn c 5-Dehydro-D-gluconate + nad c Nicotinamide adenine dinucleotide | cytosol | - | NP_215242 | -
h2o c+nad c+hxal c→2.0h c+hxa c+nadh c | nad c Nicotinamide adenine dinucleotide + hxal c Hexanal C6H12O + h2o c H2O H2O -> hxa c Hexanoate (n-C6:0) + 2 h c H+ + nadh c Nicotinamide adenine dinucleotide - reduced | cytosol | 1.2.1.5, 1.2.1.3, 1.2.1.36, 1.2.1.48 | NP_215267 or YP_177953 or NP_214972 or NP_215703 or NP_214737 or NP_215282 or NP_214748 or NP_214661 or NP_216247 or NP_217374 | -
h c+h2mb4p c+nadh c→dmpp c+h2o c+nad c | h c H+ + nadh c Nicotinamide adenine dinucleotide - reduced + h2mb4p c 1-hydroxy-2-methyl-2-(E)-butenyl 4-diphosphate -> nad c Nicotinamide adenine dinucleotide + dmpp c Dimethylallyl diphosphate + h2o c H2O H2O | cytosol | 1.17.1.2 | YP_177967 or YP_177788 | -
nad c+tdcoa c→h c+nadh c+td2coa c | nad c Nicotinamide adenine dinucleotide + tdcoa c Tetradecanoyl-CoA (n-C14:0CoA) -> td2coa c Trans-Tetradec-2-enoyl-CoA + h c H+ + nadh c Nicotinamide adenine dinucleotide - reduced | cytosol | 1.3.99.3 | NP_215266 or NP_217655 or NP_215487 or NP_218021 or NP_218022 or NP_216449 or NP_214914 or NP_215490 or NP_216195 or NP_217240 or NP_218060 or NP_217305 or NP_217016 or NP_216450 or NP_218077 or NP_217791 or NP_218079 | -
h c+nadh c+t3c5ddeceACP c→cddec5eACP c+nad c | h c H+ + nadh c Nicotinamide adenine dinucleotide - reduced + t3c5ddeceACP c Trans-3-cis-5-dodecenoyl-[acyl-carrier protein] -> nad c Nicotinamide adenine dinucleotide + cddec5eACP c Cis-dodec-5-enoyl-[acyl-carrier protein] (n-C12:1) | cytosol | 1.3.1.9 | NP_216000 | -
nad c+3hmp c→h c+nadh c+2mop c | 3hmp c 3-Hydroxy-2-methylpropanoate + nad c Nicotinamide adenine dinucleotide -> h c H+ + nadh c Nicotinamide adenine dinucleotide - reduced + 2mop c 2-Methyl-3-oxopropanoate | cytosol | - | NP_215265 | -
coa c+nad c+2mop c⇌co2 c+nadh c+ppcoa c | 2mop c 2-Methyl-3-oxopropanoate + nad c Nicotinamide adenine dinucleotide + coa c Coenzyme A <-> nadh c Nicotinamide adenine dinucleotide - reduced + co2 c CO2 CO2 + ppcoa c Propanoyl-CoA | cytosol | 1.2.1.27 | NP_215267 or YP_177953 or NP_214972 or NP_214737 or NP_215282 or NP_214748 or NP_216247 or NP_217374 | -
h c+nadh c+toct2eACP c→nad c+ocACP c | h c H+ + nadh c Nicotinamide adenine dinucleotide - reduced + toct2eACP c Trans-Oct-2-enoyl-[acyl-carrier protein] -> ocACP c Octanoyl-ACP (n-C8:0ACP) + nad c Nicotinamide adenine dinucleotide | cytosol | - | NP_216000 | -
h2o c+nad c+ttdcal c→2.0h c+nadh c+ttdca c | nad c Nicotinamide adenine dinucleotide + h2o c H2O H2O + ttdcal c Tetradecanal C14H28O -> 2 h c H+ + nadh c Nicotinamide adenine dinucleotide - reduced + ttdca c Tetradecanoate (n-C14:0) | cytosol | - | NP_215267 or YP_177953 or NP_214972 or NP_215703 or NP_214737 or NP_215282 or NP_214748 or NP_214661 or NP_216247 or NP_217374 | -
5.0h c+3.0nadh c+no2 c→2.0h2o c+3.0nad c+nh4 c | 5 h c H+ + 3 nadh c Nicotinamide adenine dinucleotide - reduced + no2 c Nitrite -> 3 nad c Nicotinamide adenine dinucleotide + 2 h2o c H2O H2O + nh4 c Ammonium | cytosol | 1.7.1.15, 1.7.1.4 | NP_214767 and NP_214766 | -
3hocoa c+nad c→3oocoa c+h c+nadh c | nad c Nicotinamide adenine dinucleotide + 3hocoa c (S)-3-Hydroxyoctanoyl-CoA -> h c H+ + nadh c Nicotinamide adenine dinucleotide - reduced + 3oocoa c 3-Oxooctanoyl-CoA | cytosol | 1.1.1.211, 1.1.1.35 | NP_215375 | -
h c+nadph c+t3c9palmeACP c→hdeACP c+nadp c | h c H+ + nadph c Nicotinamide adenine dinucleotide phosphate - reduced + t3c9palmeACP c Trans-3-cis-9-palmitoleoyl-[acyl-carrier protein] -> hdeACP c Cis-hexadec-9-enoyl-[acyl-carrier protein] (n-C16:1) + nadp c Nicotinamide adenine dinucleotide phosphate | cytosol | 1.3.1.10 | NP_216000 | -